Lactobacillus plantarum strain Lp813 (Tjmoutinho/Lactobacillus): Glycerophospholipid metabolism
Organism: Lactiplantibacillus plantarum
10 reactions and 10 genes.
The model file names no subsystems; reactions are grouped by the subsystem or pathway that their identifiers have in BiGG, VMH, KEGG or MetaCyc, so a group may be only a fragment of its pathway.

- H2O + Glycerophosphocholine => H+ + Glycerol-3-phosphate + Choline in the cytosol. sn-Glycero-3-phosphocholine glycerophosphohydrolase (EC 3.1.4.2, 3.1.4.46), encoded by 1590_._485_._peg_._1600 or 1590_._485_._peg_._2040 or 1590_._485_._peg_._2922.
- O2 + Glycerol-3-phosphate => H2O2 + Glycerone-phosphate in the cytosol. sn-Glycerol-3-phosphate:oxygen 2-oxidoreductase (EC 1.1.3.21), encoded by 1590_._485_._peg_._2188.
- NADP + Glycerol-3-phosphate <=> NADPH + H+ + Glycerone-phosphate in the cytosol. sn-Glycerol-3-phosphate:NADP+ 2-oxidoreductase (EC 1.1.1.94), encoded by 1590_._485_._peg_._2577 or 1590_._485_._peg_._2577.
- NAD + Glycerol-3-phosphate <=> NADH + H+ + Glycerone-phosphate in the cytosol. sn-Glycerol-3-phosphate:NAD+ 2-oxidoreductase (EC 1.1.1.8, 1.1.1.94), encoded by 1590_._485_._peg_._2577 or 1590_._485_._peg_._2577.
- Glycerone-phosphate + Acyl-CoA <=> CoA + Acylglycerone phosphate in the cytosol. Acyl-CoA:glycerone-phosphate O-acyltransferase (EC 2.3.1.42), encoded by 1590_._485_._peg_._2958.
- H2O + Glycerophosphoethanolamine <=> H+ + Glycerol-3-phosphate + Aminoethanol in the cytosol. sn-Glycero-3-phosphoethanolamine glycerophosphohydrolase (EC 3.1.4.2, 3.1.4.46), encoded by 1590_._485_._peg_._1600 or 1590_._485_._peg_._2040 or 1590_._485_._peg_._2922.
- CTP + Glycerol-3-phosphate <=> PPi + CDPglycerol in the cytosol. CTP:sn-glycerol-3-phosphate cytidylyltransferase (EC 2.7.7.39), encoded by 1590_._485_._peg_._3500.
- Aminoethanol <=> NH3 + Acetaldehyde in the cytosol. ethanolamine ammonia-lyase (acetaldehyde-forming) (EC 4.3.1.7), encoded by 1590_._485_._peg_._1894.
- ATP + Choline <=> ADP + H+ + Phosphocholine in the cytosol. ATP:choline phosphotransferase (EC 2.7.1.32), encoded by 1590_._485_._peg_._759.
- CTP + Phosphoethanolamine <=> PPi + CDPethanolamine in the cytosol. CTP:ethanolamine-phosphate cytidylyltransferase (EC 2.7.7.14), encoded by 1590_._485_._peg_._1997.

Genes: 1590_._485_._peg_._1894, 1590_._485_._peg_._2188, 1590_._485_._peg_._2577, 1590_._485_._peg_._1600, 1590_._485_._peg_._2040, 1590_._485_._peg_._2922, 1590_._485_._peg_._1997, 1590_._485_._peg_._759, 1590_._485_._peg_._2958, 1590_._485_._peg_._3500